dec_sp_cf (Porthmeus/MeMoMe): (03) Citrate cycle (TCA cycle)
Organism: an organism or community that the file does not name
9 reactions.

reaction | equation | compartment | EC | gene rule | PMID
rxn01388: isocitrate hydro-lyase | Isocitrate ⇌ cis-Aconitate + H2O | cytosol | 4.2.1.3 | - | -
rxn00974: citrate hydro-lyase | Citrate ⇌ cis-Aconitate + H2O | cytosol | 4.2.1.3, 4.2.1.4 | - | -
rxn01387: Isocitrate:NADP+ oxidoreductase (decarboxylating) | Isocitrate + NADP ⇌ Oxalosuccinate + NADPH + H+ | cytosol | 1.1.1.42 | - | -
rxn00199: Oxalosuccinate:NADP+ oxidoreductase (decarboxylating) | Oxalosuccinate + H+ → 2-Oxoglutarate + CO2 | cytosol | 1.1.1.42, 4.1.1.- | - | -
rxn17399: 2-oxoglutarate ferredoxin oxidoreductase | CoA + 2-Oxoglutarate + 2 Oxidizedferredoxin → CO2 + Succinyl-CoA + 2 Reducedferredoxin + H+ | cytosol | 1.2.7.3 | - | -
rxn00285: Succinate:CoA ligase (ADP-forming) | Succinate + ATP + CoA ⇌ Phosphate + ADP + Succinyl-CoA | cytosol | 6.2.1.5 | - | -
rxn00799: (S)-Malate hydro-lyase | L-Malate ⇌ H2O + Fumarate | cytosol | 4.2.1.2 | - | -
rxn00256: Citrate oxaloacetate-lyase ((pro-3S)-CH2COO- -> acetyl-CoA) | Oxaloacetate + H2O + Acetyl-CoA → H+ + Citrate + CoA | cytosol | 2.3.3.1, 2.3.3.16, 2.3.3.3 | - | -
rxn00265: Citrate oxaloacetate-lyase ((pro-3S)-CH2COO- -->acetate) | Citrate → Acetate + Oxaloacetate | cytosol | 4.1.3.6 | - | -